iECS88_1305 (pascalaldo/bigg_models_data): Transport, Outer Membrane Porin (part 2 of 2)
Organism: an organism or community that the file does not name
271 reactions and 6 genes.

134. Glycerol-3-phosphate transport via diffusion (extracellular to periplasm)
   Glycerol 3-phosphate [extracellular space] <-> Glycerol 3-phosphate [periplasm]
   Genes: ECS88_0276 or ECS88_0957 or ECS88_1492 or ECS88_2364

135. D-glycerate transport via diffusion (extracellular to periplasm)
   (R)-Glycerate [extracellular space] <-> (R)-Glycerate [periplasm]
   Genes: ECS88_0276 or ECS88_0957 or ECS88_1492 or ECS88_2364

136. glycolate transport via diffusion (extracellular to periplasm)
   Glycolate [extracellular space] <-> Glycolate [periplasm]
   Genes: ECS88_0276 or ECS88_0957 or ECS88_1492 or ECS88_2364

137. glycerol transport via diffusion (extracellular to periplasm)
   Glycerol [extracellular space] <-> Glycerol [periplasm]
   Genes: ECS88_0276 or ECS88_0957 or ECS88_1492 or ECS88_2364

138. Glycine transport via diffusion (extracellular to periplasm)
   Glycine [extracellular space] <-> Glycine [periplasm]
   Genes: ECS88_0276 or ECS88_0957 or ECS88_1492 or ECS88_2364

139. GMP transport via diffusion (extracellular to periplasm)
   GMP [extracellular space] <-> GMP [periplasm]
   Genes: ECS88_1492 or ECS88_2364 or ECS88_0276 or ECS88_0957

140. guanosine transport via diffusion (extracellular to periplasm)
   Guanosine [extracellular space] <-> Guanosine [periplasm]
   Genes: ECS88_0276 or ECS88_0957 or ECS88_1492 or ECS88_2364

141. glutathione (ox) transport via diffusion (extracellular to periplasm)
   Oxidized glutathione [extracellular space] <-> Oxidized glutathione [periplasm]
   Genes: ECS88_0276 or ECS88_0957 or ECS88_1492 or ECS88_2364

142. glutathione transport via diffusion (extracellular to periplasm)
   Reduced glutathione [extracellular space] <-> Reduced glutathione [periplasm]
   Genes: ECS88_0276 or ECS88_0957 or ECS88_1492 or ECS88_2364

143. GTP transport via diffusion (extracellular to periplasm)
   GTP [extracellular space] <-> GTP [periplasm]
   Genes: ECS88_0276 or ECS88_0957 or ECS88_1492 or ECS88_2364

144. hydrogen peroxide transport via diffusion (external)
   Hydrogen peroxide [extracellular space] <-> Hydrogen peroxide [periplasm]
   Genes: ECS88_0276 or ECS88_0957 or ECS88_1492 or ECS88_2364

145. H2O transport via diffusion (extracellular to periplasm)
   H2O [extracellular space] <-> H2O [periplasm]
   Genes: ECS88_0978 or ECS88_2364 or ECS88_0276 or ECS88_1461 or ECS88_1492 or ECS88_0957 (can also be spontaneous)

146. h2s transport via diffusion (extracellular to periplasm)
   Hydrogen sulfide [extracellular space] <-> Hydrogen sulfide [periplasm]
   Genes: ECS88_0276 or ECS88_0957 or ECS88_1492 or ECS88_2364

147. hydrogen transport via diffusion (extracellular to periplasm)
   H2 [extracellular space] <-> H2 [periplasm]
   Genes: ECS88_0276 or ECS88_0957 or ECS88_1492 or ECS88_2364

148. 3-hydroxycinnamic acid transport via diffusion (extracellular to periplasm)
   3-hydroxycinnamic acid [extracellular space] <-> 3-hydroxycinnamic acid [periplasm]
   Genes: ECS88_0276 or ECS88_0957 or ECS88_1492 or ECS88_2364

149. mercury (Hg+2) transport via diffusion (extracellular to periplasm)
   Hg2+ [extracellular space] <-> Hg2+ [periplasm]
   Genes: ECS88_0276 or ECS88_0957 or ECS88_1492 or ECS88_2364

150. L-histidine transport via diffusion (extracellular to periplasm)
   L-Histidine [extracellular space] <-> L-Histidine [periplasm]
   Genes: ECS88_0276 or ECS88_0957 or ECS88_1492 or ECS88_2364

151. L-homoserine transport via diffusion (extracellular to periplasm)
   L-Homoserine [extracellular space] <-> L-Homoserine [periplasm]
   Genes: ECS88_0276 or ECS88_0957 or ECS88_1492 or ECS88_2364

152. 3-(3-hydroxyphenyl)propionate transport via diffusion (extracellular to periplasm)
   3-(3-hydroxy-phenyl)propionate [extracellular space] <-> 3-(3-hydroxy-phenyl)propionate [periplasm]
   Genes: ECS88_0957 or ECS88_1492 or ECS88_2364 or ECS88_0276

153. Hexanoate transport via diffusion (extracellular to periplasm)
   Hexanoate (n-C6:0) [extracellular space] <-> Hexanoate (n-C6:0) [periplasm]
   Genes: ECS88_2364 or ECS88_0276 or ECS88_0957 or ECS88_1492

154. Hypoxanthine transport via diffusion (extracellular to periplasm)
   Hypoxanthine [extracellular space] <-> Hypoxanthine [periplasm]
   Genes: ECS88_0276 or ECS88_0957 or ECS88_1492 or ECS88_2364

155. proton transport via diffusion (extracellular to periplasm)
   H+ [extracellular space] <-> H+ [periplasm]
   Genes: ECS88_0957 or ECS88_1492 or ECS88_2364 or ECS88_0276

156. L-idonate transport via diffusion (extracellular to periplasm)
   L-Idonate [extracellular space] <-> L-Idonate [periplasm]
   Genes: ECS88_0276 or ECS88_0957 or ECS88_1492 or ECS88_2364

157. L-isoleucine transport via diffusion (extracellular to periplasm)
   L-Isoleucine [extracellular space] <-> L-Isoleucine [periplasm]
   Genes: ECS88_0276 or ECS88_0957 or ECS88_1492 or ECS88_2364

158. IMP transport via diffusion (extracellular to periplasm)
   IMP [extracellular space] <-> IMP [periplasm]
   Genes: ECS88_0276 or ECS88_0957 or ECS88_1492 or ECS88_2364

159. Indole transport via diffusion (extracellular to periplasm)
   Indole [extracellular space] <-> Indole [periplasm]
   Genes: ECS88_0276 or ECS88_0957 or ECS88_1492 or ECS88_2364

160. inositol transport via diffusion (extracellular to periplasm)
   myo-Inositol [extracellular space] <-> myo-Inositol [periplasm]
   Genes: ECS88_0276 or ECS88_0957 or ECS88_1492 or ECS88_2364

161. isethionate transport via diffusion (extracellular to periplasm)
   Isethionic acid [extracellular space] <-> Isethionic acid [periplasm]
   Genes: ECS88_0276 or ECS88_0957 or ECS88_1492 or ECS88_2364

162. potassium transport via diffusion (extracellular to periplasm)
   potassium [extracellular space] <-> potassium [periplasm]
   Genes: ECS88_0276 or ECS88_0957 or ECS88_1492 or ECS88_2364

163. L-lactate transport via diffusion (extracellular to periplasm)
   L-Lactate [extracellular space] <-> L-Lactate [periplasm]
   Genes: ECS88_0957 or ECS88_1492 or ECS88_2364 or ECS88_0276

164. L-alanyl-D-glutamate transport via diffusion (extracellular to periplasm)
   L-alanine-D-glutamate [extracellular space] <-> L-alanine-D-glutamate [periplasm]
   Genes: ECS88_2364 or ECS88_1492 or ECS88_0276 or ECS88_0957

165. L-alanyl-L-glutamate transport via diffusion (extracellular to periplasm)
   L-alanine-L-glutamate [extracellular space] <-> L-alanine-L-glutamate [periplasm]
   Genes: ECS88_2364 or ECS88_1492 or ECS88_0276 or ECS88_0957

166. Lactose transport via diffusion (extracellular to periplasm)
   Lactose [extracellular space] <-> Lactose [periplasm]
   Genes: ECS88_0276 or ECS88_0957 or ECS88_1492 or ECS88_2364

167. L-leucine transport via diffusion (extracellular to periplasm)
   L-Leucine [extracellular space] <-> L-Leucine [periplasm]
   Genes: ECS88_0276 or ECS88_0957 or ECS88_1492 or ECS88_2364

168. lipoate transport via diffusion (extracellular to periplasm)
   Lipoate [extracellular space] <-> Lipoate [periplasm]
   Genes: ECS88_1492 or ECS88_2364 or ECS88_0957 or ECS88_0276

169. L-lysine transport via diffusion (extracellular to periplasm)
   L-Lysine [extracellular space] <-> L-Lysine [periplasm]
   Genes: ECS88_0276 or ECS88_0957 or ECS88_1492 or ECS88_2364

170. L-Lyxose transport via diffusion (extracellular to periplasm)
   L-Lyxose [extracellular space] <-> L-Lyxose [periplasm]
   Genes: ECS88_0276 or ECS88_0957 or ECS88_1492 or ECS88_2364

171. D-Malate transport via diffusion (extracellular to periplasm)
   D-Malate [extracellular space] <-> D-Malate [periplasm]
   Genes: ECS88_2364 or ECS88_1492 or ECS88_0276 or ECS88_0957

172. Malate transport via diffusion (extracellular to periplasm)
   L-Malate [extracellular space] <-> L-Malate [periplasm]
   Genes: ECS88_0276 or ECS88_0957 or ECS88_1492 or ECS88_2364

173. Mannose 6-phosphate transport via diffusion (extracellular to periplasm)
   D-Mannose 6-phosphate [extracellular space] <-> D-Mannose 6-phosphate [periplasm]
   Genes: ECS88_0276 or ECS88_0957 or ECS88_1492 or ECS88_2364

174. 2-O-alpha-mannosyl-D-glycerate transport via diffusion (extracellular to periplasm)
   2(alpha-D-Mannosyl)-D-glycerate [extracellular space] <-> 2(alpha-D-Mannosyl)-D-glycerate [periplasm]
   Genes: ECS88_0276 or ECS88_0957 or ECS88_1492 or ECS88_2364

175. D-mannose transport via diffusion (extracellular to periplasm)
   D-Mannose [extracellular space] <-> D-Mannose [periplasm]
   Genes: ECS88_0276 or ECS88_0957 or ECS88_1492 or ECS88_2364

176. melibiose transport via diffusion (extracellular to periplasm)
   Melibiose [extracellular space] <-> Melibiose [periplasm]
   Genes: ECS88_0276 or ECS88_0957 or ECS88_1492 or ECS88_2364

177. Methanol transport via diffusion (extracellular to periplasm)
   Methanol [extracellular space] <-> Methanol [periplasm]
   Genes: ECS88_1492 or ECS88_0957 or ECS88_2364 or ECS88_0276

178. D-methionine transport via diffusion (extracellular to periplasm)
   D-Methionine [extracellular space] <-> D-Methionine [periplasm]
   Genes: ECS88_0276 or ECS88_0957 or ECS88_1492 or ECS88_2364

179. L-methionine S-oxide diffusion (extracellular)
   L-Methionine Sulfoxide [extracellular space] <-> L-Methionine Sulfoxide [periplasm]
   Genes: ECS88_0276 or ECS88_0957 or ECS88_1492 or ECS88_2364

180. L-methionine R-oxide diffusion (extracellular)
   L-methionine-R-sulfoxide [extracellular space] <-> L-methionine-R-sulfoxide [periplasm]
   Genes: ECS88_0276 or ECS88_0957 or ECS88_1492 or ECS88_2364

181. L-methionine transport via diffusion (extracellular to periplasm)
   L-Methionine [extracellular space] <-> L-Methionine [periplasm]
   Genes: ECS88_0276 or ECS88_0957 or ECS88_1492 or ECS88_2364

182. magnesium (Mg+2) transport via diffusion (extracellular to periplasm)
   magnesium [extracellular space] <-> magnesium [periplasm]
   Genes: ECS88_0276 or ECS88_0957 or ECS88_1492 or ECS88_2364

183. Minocycline transport via diffusion (extracellular to periplasm)
   minocycline [extracellular space] <-> minocycline [periplasm]
   Genes: ECS88_1492 or ECS88_2364 or ECS88_0957 or ECS88_0276

184. S-methyl-L-methionine transport via diffusion (extracellular to periplasm)
   S-Methyl-L-methionine [extracellular space] <-> S-Methyl-L-methionine [periplasm]
   Genes: ECS88_0276 or ECS88_0957 or ECS88_1492 or ECS88_2364

185. mannitol transport via diffusion (extracellular to periplasm)
   D-Mannitol [extracellular space] <-> D-Mannitol [periplasm]
   Genes: ECS88_0276 or ECS88_0957 or ECS88_1492 or ECS88_2364

186. Manganese (Mn+2) transport via diffusion (extracellular to periplasm)
   Mn2+ [extracellular space] <-> Mn2+ [periplasm]
   Genes: ECS88_0276 or ECS88_0957 or ECS88_1492 or ECS88_2364

187. molybdate transport via diffusion (extracellular to periplasm)
   Molybdate [extracellular space] <-> Molybdate [periplasm]
   Genes: ECS88_0276 or ECS88_0957 or ECS88_1492 or ECS88_2364

188. methanesulfonate transport via diffusion (extracellular to periplasm)
   methanesulfonate [extracellular space] <-> methanesulfonate [periplasm]
   Genes: ECS88_0276 or ECS88_0957 or ECS88_1492 or ECS88_2364

189. nitrious oxide transport via diffusion (extracellular to periplasm)
   Nitrous oxide [extracellular space] <-> Nitrous oxide [periplasm]
   Genes: ECS88_0276 or ECS88_0957 or ECS88_1492 or ECS88_2364

190. Nicotinic acid transport via diffusion (extracellular to periplasm)
   Nicotinate [extracellular space] <-> Nicotinate [periplasm]
   Genes: ECS88_0276 or ECS88_0957 or ECS88_1492 or ECS88_2364

191. sodium transport via diffusion (extracellular to periplasm)
   Sodium [extracellular space] <-> Sodium [periplasm]
   Genes: ECS88_0276 or ECS88_0957 or ECS88_1492 or ECS88_2364

192. ammonia transport via diffusion (extracellular to periplasm)
   Ammonium [extracellular space] <-> Ammonium [periplasm]
   Genes: ECS88_0276 or ECS88_0957 or ECS88_1492 or ECS88_2364

193. nickel transport via diffusion (extracellular to periplasm)
   nickel [extracellular space] <-> nickel [periplasm]
   Genes: ECS88_0276 or ECS88_0957 or ECS88_1492 or ECS88_2364

194. NMN transport via diffusion (extracellular to periplasm)
   NMN [extracellular space] <-> NMN [periplasm]
   Genes: ECS88_0276 or ECS88_0957 or ECS88_1492 or ECS88_2364

195. nitrite transport via diffusion (extracellular to periplasm)
   Nitrite [extracellular space] <-> Nitrite [periplasm]
   Genes: ECS88_0276 or ECS88_0957 or ECS88_1492 or ECS88_2364

196. nitrate transport via diffusion (extracellular to periplasm)
   Nitrate [extracellular space] <-> Nitrate [periplasm]
   Genes: ECS88_1492 or ECS88_0276 or ECS88_0957 or ECS88_2364

197. nitric oxide transport via diffusion (extracellular to periplasm)
   Nitric oxide [extracellular space] <-> Nitric oxide [periplasm]
   Genes: ECS88_0276 or ECS88_0957 or ECS88_1492 or ECS88_2364

198. superoxide anion transport via diffusion (extracellular to periplasm)
   Superoxide anion [extracellular space] <-> Superoxide anion [periplasm]
   Genes: ECS88_1492 or ECS88_2364 or ECS88_0276 or ECS88_0957

199. oxygen transport via diffusion (extracellular to periplasm)
   O2 [extracellular space] <-> O2 [periplasm]
   Genes: ECS88_0276 or ECS88_0957 or ECS88_1492 or ECS88_2364

200. Octanoate transport via diffusion (extracellular to periplasm)
   octanoate (n-C8:0) [extracellular space] <-> octanoate (n-C8:0) [periplasm]
   Genes: ECS88_0276 or ECS88_0957 or ECS88_1492 or ECS88_2364

201. ornithine transport via diffusion (extracellular to periplasm)
   Ornithine [extracellular space] <-> Ornithine [periplasm]
   Genes: ECS88_0276 or ECS88_0957 or ECS88_1492 or ECS88_2364

202. Orotate transport via diffusion (extracellular to periplasm)
   Orotate [extracellular space] <-> Orotate [periplasm]
   Genes: ECS88_2364 or ECS88_1492 or ECS88_0957 or ECS88_0276

203. phenethylacetaldehyde transport via diffusion (extracellular to periplasm)
   Phenylacetaldehyde [extracellular space] <-> Phenylacetaldehyde [periplasm]
   Genes: ECS88_0276 or ECS88_0957 or ECS88_1492 or ECS88_2364

204. phenethylamine transport via diffusion (extracellular to periplasm)
   Phenethylamine [extracellular space] <-> Phenethylamine [periplasm]
   Genes: ECS88_0276 or ECS88_0957 or ECS88_1492 or ECS88_2364

205. L-phenylalanine transport via diffusion (extracellular to periplasm)
   L-Phenylalanine [extracellular space] <-> L-Phenylalanine [periplasm]
   Genes: ECS88_0276 or ECS88_0957 or ECS88_1492 or ECS88_2364

206. phosphate transport via diffusion (extracellular to periplasm)
   Phosphate [extracellular space] <-> Phosphate [periplasm]
   Genes: ECS88_0276 or ECS88_0957 or ECS88_1492 or ECS88_2364

207. Pantothenate transport via diffusion (extracellular to periplasm)
   (R)-Pantothenate [extracellular space] <-> (R)-Pantothenate [periplasm]
   Genes: ECS88_0276 or ECS88_0957 or ECS88_1492 or ECS88_2364

208. propanal transport via diffusion (extracellular to periplasm)
   Propanal [extracellular space] <-> Propanal [periplasm]
   Genes: ECS88_0276 or ECS88_0957 or ECS88_1492 or ECS88_2364

209. propionate transport via diffusion
   Propionate (n-C3:0) [extracellular space] <-> Propionate (n-C3:0) [periplasm]
   Genes: ECS88_1492 or ECS88_0957 or ECS88_2364 or ECS88_0276

210. 3-phenylpropionate transport via diffusion (extracellular to periplasm)
   Phenylpropanoate [extracellular space] <-> Phenylpropanoate [periplasm]
   Genes: ECS88_0276 or ECS88_0957 or ECS88_1492 or ECS88_2364

211. Phosphonate transport via diffusion (extracellular to periplasm)
   Phosphonate [extracellular space] <-> Phosphonate [periplasm]
   Genes: ECS88_0276 or ECS88_0957 or ECS88_1492 or ECS88_2364

212. L-Prolinylglycine transport via diffusion (extracellular to periplasm)
   L-Prolinylglycine [extracellular space] <-> L-Prolinylglycine [periplasm]
   Genes: ECS88_0276 or ECS88_0957 or ECS88_1492 or ECS88_2364

213. L-proline transport via diffusion (extracellular to periplasm)
   L-Proline [extracellular space] <-> L-Proline [periplasm]
   Genes: ECS88_1492 or ECS88_2364 or ECS88_0276 or ECS88_0957

214. psicoselysine transporter via diffusion (extracellular)
   psicoselysine [extracellular space] <-> psicoselysine [periplasm]
   Genes: ECS88_2364 or ECS88_1492 or ECS88_0276 or ECS88_0957

215. phospho-L-serine transport via diffusion (extracellular to periplasm)
   O-Phospho-L-serine [extracellular space] <-> O-Phospho-L-serine [periplasm]
   Genes: ECS88_0276 or ECS88_0957 or ECS88_1492 or ECS88_2364

216. putrescine transport via diffusion (extracellular to periplasm)
   Putrescine [extracellular space] <-> Putrescine [periplasm]
   Genes: ECS88_0276 or ECS88_0957 or ECS88_1492 or ECS88_2364

217. pyridoxamine transport via diffusion (extracellular)
   Pyridoxamine [extracellular space] <-> Pyridoxamine [periplasm]
   Genes: ECS88_2364 or ECS88_0957 or ECS88_1492 or ECS88_0276

218. pyridoxine transport via diffusion (extracellular)
   Pyridoxine [extracellular space] <-> Pyridoxine [periplasm]
   Genes: ECS88_2364 or ECS88_0957 or ECS88_1492 or ECS88_0276

219. pyridoxal transport via diffusion (extracellular)
   Pyridoxal [extracellular space] <-> Pyridoxal [periplasm]
   Genes: ECS88_2364 or ECS88_0957 or ECS88_1492 or ECS88_0276

220. pyruvate transport via diffusion (extracellular to periplasm)
   Pyruvate [extracellular space] <-> Pyruvate [periplasm]
   Genes: ECS88_0276 or ECS88_0957 or ECS88_1492 or ECS88_2364

221. Quinate transport via diffusion (extracellular to periplasm)
   Quinate [extracellular space] <-> Quinate [periplasm]
   Genes: ECS88_2364 or ECS88_1492 or ECS88_0276 or ECS88_0957

222. Ribose 5-phosphate transport via diffusion (extracellular to periplasm)
   alpha-D-Ribose 5-phosphate [extracellular space] <-> alpha-D-Ribose 5-phosphate [periplasm]
   Genes: ECS88_0276 or ECS88_0957 or ECS88_1492 or ECS88_2364

223. ribose transport via diffusion (extracellular to periplasm)
   D-Ribose [extracellular space] <-> D-Ribose [periplasm]
   Genes: ECS88_0276 or ECS88_0957 or ECS88_1492 or ECS88_2364

224. L-rhamnose transport via diffusion (extracellular to periplasm)
   L-Rhamnose [extracellular space] <-> L-Rhamnose [periplasm]
   Genes: ECS88_2364 or ECS88_0276 or ECS88_0957 or ECS88_1492

225. D-sorbitol transport via diffusion (extracellular to periplasm)
   D-Sorbitol [extracellular space] <-> D-Sorbitol [periplasm]
   Genes: ECS88_0276 or ECS88_0957 or ECS88_1492 or ECS88_2364

226. selenate transport via diffusion (extracellular to periplasm)
   Selenate [extracellular space] <-> Selenate [periplasm]
   Genes: ECS88_1492 or ECS88_0957 or ECS88_2364 or ECS88_0276

227. L-serine transport via diffusion (extracellular to periplasm)
   L-Serine [extracellular space] <-> L-Serine [periplasm]
   Genes: ECS88_0276 or ECS88_0957 or ECS88_1492 or ECS88_2364

228. shikimate transport via diffusion (extracellular to periplasm)
   Shikimate [extracellular space] <-> Shikimate [periplasm]
   Genes: ECS88_0276 or ECS88_0957 or ECS88_1492 or ECS88_2364

229. selenite transport via diffusion (extracellular to periplasm)
   selenite [extracellular space] <-> selenite [periplasm]
   Genes: ECS88_1492 or ECS88_0957 or ECS88_2364 or ECS88_0276

230. SO2 transport via diffusion (extracellular to periplasm)
   sulfur dioxide [extracellular space] <-> sulfur dioxide [periplasm]
   Genes: ECS88_0276 or ECS88_0957 or ECS88_1492 or ECS88_2364

231. sulfite transport via diffusion (extracellular to periplasm)
   Sulfite [extracellular space] <-> Sulfite [periplasm]
   Genes: ECS88_0276 or ECS88_0957 or ECS88_1492 or ECS88_2364

232. sulfate transport via diffusion (extracellular to periplasm)
   Sulfate [extracellular space] <-> Sulfate [periplasm]
   Genes: ECS88_0276 or ECS88_0957 or ECS88_1492 or ECS88_2364

233. spermidine transport via diffusion (extracellular to periplasm)
   Spermidine [extracellular space] <-> Spermidine [periplasm]
   Genes: ECS88_0276 or ECS88_0957 or ECS88_1492 or ECS88_2364

234. succinate transport via diffusion (extracellular to periplasm)
   Succinate [extracellular space] <-> Succinate [periplasm]
   Genes: ECS88_0276 or ECS88_0957 or ECS88_1492 or ECS88_2364

235. sucrose transport transport via diffusion (extracellular to periplasm)
   Sucrose [extracellular space] <-> Sucrose [periplasm]
   Genes: ECS88_0276 or ECS88_0957 or ECS88_1492 or ECS88_2364

236. sulfoaceate transport via diffusion (extracellular to periplasm)
   sulfoacetate [extracellular space] <-> sulfoacetate [periplasm]
   Genes: ECS88_1492 or ECS88_2364 or ECS88_0276 or ECS88_0957

237. D-tartrate transport via diffusion (extracellular to periplasm)
   D-tartrate [extracellular space] <-> D-tartrate [periplasm]
   Genes: ECS88_1492 or ECS88_2364 or ECS88_0276 or ECS88_0957

238. Tartrate transport via diffusion (extracellular to periplasm)
   L-tartrate [extracellular space] <-> L-tartrate [periplasm]
   Genes: ECS88_0276 or ECS88_0957 or ECS88_1492 or ECS88_2364

239. taurine transport via diffusion (extracellular to periplasm)
   Taurine [extracellular space] <-> Taurine [periplasm]
   Genes: ECS88_0276 or ECS88_0957 or ECS88_1492 or ECS88_2364

240. Thiocyanate transport via diffusion (extracellular to periplasm)
   Thiocyanate [extracellular space] <-> Thiocyanate [periplasm]
   Genes: ECS88_0276 or ECS88_0957 or ECS88_1492 or ECS88_2364

241. thymidine transport via diffusion (extracellular to periplasm)
   Thymidine [extracellular space] <-> Thymidine [periplasm]
   Genes: ECS88_0276 or ECS88_0957 or ECS88_1492 or ECS88_2364

242. Thiamine transport via diffusion (extracellular to periplasm)
   Thiamin [extracellular space] <-> Thiamin [periplasm]
   Genes: ECS88_0276 or ECS88_0957 or ECS88_1492 or ECS88_2364

243. phospho-L-threonine transport via diffusion (extracellular to periplasm)
   L-Threonine O-3-phosphate [extracellular space] <-> L-Threonine O-3-phosphate [periplasm]
   Genes: ECS88_0276 or ECS88_0957 or ECS88_1492 or ECS88_2364

244. L-threonine transport via diffusion (extracellular to periplasm)
   L-Threonine [extracellular space] <-> L-Threonine [periplasm]
   Genes: ECS88_0276 or ECS88_0957 or ECS88_1492 or ECS88_2364

245. thymine transport via diffusion (extracellular to periplasm)
   Thymine [extracellular space] <-> Thymine [periplasm]
   Genes: ECS88_0957 or ECS88_1492 or ECS88_2364 or ECS88_0276

246. Trimethylamine N-oxide transport via diffusion (extracellular to periplasm)
   Trimethylamine N-oxide [extracellular space] <-> Trimethylamine N-oxide [periplasm]
   Genes: ECS88_0276 or ECS88_0957 or ECS88_1492 or ECS88_2364

247. Trimethylamine transport via diffusion (extracellular to periplasm)
   trimethylamine [extracellular space] <-> trimethylamine [periplasm]
   Genes: ECS88_0276 or ECS88_0957 or ECS88_1492 or ECS88_2364

248. trehalose transport via diffusion (extracellular to periplasm)
   Trehalose [extracellular space] <-> Trehalose [periplasm]
   Genes: ECS88_0276 or ECS88_0957 or ECS88_1492 or ECS88_2364

249. L-tryptophan transport via diffusion (extracellular to periplasm)
   L-Tryptophan [extracellular space] <-> L-Tryptophan [periplasm]
   Genes: ECS88_0276 or ECS88_0957 or ECS88_1492 or ECS88_2364

250. thiosulfate transport via diffusion (extracellular to periplasm)
   Thiosulfate [extracellular space] <-> Thiosulfate [periplasm]
   Genes: ECS88_0276 or ECS88_0957 or ECS88_1492 or ECS88_2364

251. Tetracycline transport via diffusion (extracellular to periplasm)
   tetracycline [extracellular space] <-> tetracycline [periplasm]
   Genes: ECS88_1492 or ECS88_2364 or ECS88_0957 or ECS88_0276

252. tungstate transport via diffusion (extracellular to periplasm)
   tungstate [extracellular space] <-> tungstate [periplasm]
   Genes: ECS88_2364 or ECS88_1492 or ECS88_0276 or ECS88_0957

253. tyramine transport via diffusion (extracellular to periplasm)
   Tyramine [extracellular space] <-> Tyramine [periplasm]
   Genes: ECS88_0276 or ECS88_0957 or ECS88_1492 or ECS88_2364

254. phopho-L-tyrosine transport via diffusion (extracellular to periplasm)
   Phosphotyrosine [extracellular space] <-> Phosphotyrosine [periplasm]
   Genes: ECS88_2364 or ECS88_0276 or ECS88_0957 or ECS88_1492

255. L-tyrosine transport via diffusion (extracellular to periplasm)
   L-Tyrosine [extracellular space] <-> L-Tyrosine [periplasm]
   Genes: ECS88_0276 or ECS88_0957 or ECS88_1492 or ECS88_2364

256. UDP-N-acetyl-D-glucosamine transport via diffusion (extracellular to periplasm)
   UDP-N-acetyl-D-glucosamine [extracellular space] <-> UDP-N-acetyl-D-glucosamine [periplasm]
   Genes: ECS88_0276 or ECS88_0957 or ECS88_1492 or ECS88_2364

257. UDP-N-acetyl-D-galactosamine transport via diffusion (extracellular to periplasm)
   UDP-N-acetyl-D-galactosamine [extracellular space] <-> UDP-N-acetyl-D-galactosamine [periplasm]
   Genes: ECS88_0276 or ECS88_0957 or ECS88_1492 or ECS88_2364

258. UDPgalactose transport via diffusion (extracellular to periplasm)
   UDPgalactose [extracellular space] <-> UDPgalactose [periplasm]
   Genes: ECS88_0276 or ECS88_0957 or ECS88_1492 or ECS88_2364

259. UDP-D-glucuronate transport via diffusion (extracellular to periplasm)
   UDP-D-glucuronate [extracellular space] <-> UDP-D-glucuronate [periplasm]
   Genes: ECS88_0276 or ECS88_0957 or ECS88_1492 or ECS88_2364

260. UDPglucose transport via diffusion (extracellular to periplasm)
   UDPglucose [extracellular space] <-> UDPglucose [periplasm]
   Genes: ECS88_0276 or ECS88_0957 or ECS88_1492 or ECS88_2364

261. UMP transport via diffusion (extracellular to periplasm)
   UMP [extracellular space] <-> UMP [periplasm]
   Genes: ECS88_0957 or ECS88_1492 or ECS88_2364 or ECS88_0276

262. uracil transport via diffusion (extracellular to periplasm)
   Uracil [extracellular space] <-> Uracil [periplasm]
   Genes: ECS88_0276 or ECS88_0957 or ECS88_1492 or ECS88_2364

263. Urea transport via diffusion (extracellular to periplasm)
   Urea [extracellular space] <-> Urea [periplasm]
   Genes: ECS88_0276 or ECS88_0957 or ECS88_1492 or ECS88_2364

264. L-valine transport via diffusion (extracellular to periplasm)
   L-Valine [extracellular space] <-> L-Valine [periplasm]
   Genes: ECS88_0276 or ECS88_0957 or ECS88_1492 or ECS88_2364

265. xanthine transport via diffusion (extracellular to periplasm)
   Xanthine [extracellular space] <-> Xanthine [periplasm]
   Genes: ECS88_0276 or ECS88_0957 or ECS88_1492 or ECS88_2364

266. XMP transport via diffusion (extracellular to periplasm)
   Xanthosine 5'-phosphate [extracellular space] <-> Xanthosine 5'-phosphate [periplasm]
   Genes: ECS88_0276 or ECS88_0957 or ECS88_1492 or ECS88_2364

267. xanthosine transport via diffusion (extracellular to periplasm)
   Xanthosine [extracellular space] <-> Xanthosine [periplasm]
   Genes: ECS88_0276 or ECS88_0957 or ECS88_1492 or ECS88_2364

268. L-xylulose transport via diffusion (extracellular to periplasm)
   L-Xylulose [extracellular space] <-> L-Xylulose [periplasm]
   Genes: ECS88_0276 or ECS88_0957 or ECS88_1492 or ECS88_2364

269. D-xylose transport via diffusion (extracellular to periplasm)
   D-Xylose [extracellular space] <-> D-Xylose [periplasm]
   Genes: ECS88_0276 or ECS88_0957 or ECS88_1492 or ECS88_2364

270. zinc (Zn+2) transport via diffusion (extracellular to periplasm)
   Zinc [extracellular space] <-> Zinc [periplasm]
   Genes: ECS88_0276 or ECS88_0957 or ECS88_1492 or ECS88_2364

271. D-arabinose transport via diffusion (extracellular to periplasm)
   D-Arabinose [extracellular space] <-> D-Arabinose [periplasm]
   Genes: ECS88_0276 or ECS88_0957 or ECS88_1492 or ECS88_2364